AGORA2 Mycobacterium abscessus M159: Peptide metabolism
Organism: Mycobacterium abscessus M159
18 reactions and 6 genes.
Reactions are grouped by the subsystem they have in other AGORA2 strains.

reaction | equation | compartment | EC | gene rule | PMID
Hydrolysis of L-alanyl-L-aspartate | L-alanyl-L-aspartate + H2O <=> L-alanine + L-aspartate | cytoplasm | 3.4.11.23 | UUI_RS0111840 or UUI_RS0118415 or UUI_RS0109820 or UUI_RS0111135 or UUI_RS1000000126135 or UUI_RS0102360 | -
Hydrolysis of L-alanyl-L-glutamine | L-alanyl-L-glutamine + H2O <=> L-alanine + L-glutamine | cytoplasm | 3.4.11.23 | UUI_RS0118415 or UUI_RS0111840 or UUI_RS0109820 or UUI_RS0111135 or UUI_RS1000000126135 or UUI_RS0102360 | -
Hydrolysis of L-alanyl-L-glutamate | L-alanyl-L-glutamate + H2O <=> L-alanine + L-glutamate | cytoplasm | 3.4.11.23 | UUI_RS0111840 or UUI_RS0118415 or UUI_RS0109820 or UUI_RS0111135 or UUI_RS1000000126135 or UUI_RS0102360 | -
Hydrolysis of L-alanylglycine | L-alanylglycine + H2O <=> L-alanine + Glycine | cytoplasm | 3.4.11.23 | UUI_RS0109820 or UUI_RS0118415 or UUI_RS0111840 or UUI_RS0111135 or UUI_RS1000000126135 or UUI_RS0102360 | -
Hydrolysis of L-alanyl-L-histidine | L-alanyl-L-histidine + H2O <=> L-alanine + L-histidine | cytoplasm | 3.4.11.23 | UUI_RS0109820 or UUI_RS0118415 or UUI_RS0111840 or UUI_RS0111135 or UUI_RS1000000126135 or UUI_RS0102360 | -
Hydrolysis of L-alanyl-L-leucine | L-alanyl-L-leucine + H2O <=> L-alanine + L-leucine | cytoplasm | 3.4.11.23 | UUI_RS0111840 or UUI_RS0118415 or UUI_RS0109820 or UUI_RS0111135 or UUI_RS1000000126135 or UUI_RS0102360 | -
Hydrolysis of L-alanyl-L-threonine | L-alanyl-L-threonine + H2O <=> L-alanine + L-threonine | cytoplasm | 3.4.11.23 | UUI_RS0118415 or UUI_RS0111840 or UUI_RS0109820 or UUI_RS0111135 or UUI_RS1000000126135 or UUI_RS0102360 | -
Hydrolysis of L-methionyl-L-alanine | H2O + L-methionyl-L-alanine <=> L-alanine + L-methionine | cytoplasm | 3.4.11.23 | UUI_RS0109820 or UUI_RS0118415 or UUI_RS0111840 or UUI_RS0111135 or UUI_RS1000000126135 or UUI_RS0102360 | -
Hydrolysis of Glycyl-L-methionine | Glycyl-L-methionine + H2O <=> Glycine + L-methionine | cytoplasm | 3.4.11.23 | UUI_RS0109820 or UUI_RS0118415 or UUI_RS0111840 or UUI_RS0111135 or UUI_RS1000000126135 or UUI_RS0102360 | -
Hydrolysis of Glycyl-L-asparagine | Glycyl-L-asparagine + H2O <=> L-asparagine + Glycine | cytoplasm | 3.4.11.23 | UUI_RS0109820 or UUI_RS0118415 or UUI_RS0111840 or UUI_RS0111135 or UUI_RS1000000126135 or UUI_RS0102360 | -
Hydrolysis of Glycyl-L-aspartate | Glycyl-L-aspartate + H2O <=> L-aspartate + Glycine | cytoplasm | 3.4.11.23 | UUI_RS0109820 or UUI_RS0111840 or UUI_RS0118415 or UUI_RS0111135 or UUI_RS1000000126135 or UUI_RS0102360 | -
Hydrolysis of Glycyl-L-glutamine | Glycyl-L-glutamine + H2O <=> L-glutamine + Glycine | cytoplasm | 3.4.11.23 | UUI_RS0109820 or UUI_RS0118415 or UUI_RS0111840 or UUI_RS0111135 or UUI_RS1000000126135 or UUI_RS0102360 | -
Hydrolysis of Glycyl-L-glutamate | Glycyl-L-glutamate + H2O <=> L-glutamate + Glycine | cytoplasm | 3.4.11.23 | UUI_RS0109820 or UUI_RS0111840 or UUI_RS0118415 or UUI_RS0111135 or UUI_RS1000000126135 or UUI_RS0102360 | -
Hydrolysis of Glycylleucine | Glycylleucine + H2O <=> Glycine + L-leucine | cytoplasm | 3.4.11.2 | UUI_RS0118415 or UUI_RS0111840 or UUI_RS0109820 or UUI_RS0111135 or UUI_RS1000000126135 or UUI_RS0102360 | -
Hydrolysis of Glycylphenylalanine | Glycylphenylalanine + H2O <=> Glycine + L-phenylalanine | cytoplasm | 3.4.11.2 | UUI_RS0109820 or UUI_RS0111840 or UUI_RS0118415 or UUI_RS0111135 or UUI_RS1000000126135 or UUI_RS0102360 | -
Hydrolysis of Prolylglycine | Glycylproline + H2O <=> Glycine + L-proline | cytoplasm | 3.4.13.18 | UUI_RS0118415 or UUI_RS0111840 or UUI_RS0109820 or UUI_RS0111135 or UUI_RS1000000126135 or UUI_RS0102360 | -
Hydrolysis of Glycyl-L-tyrosine | Glycyl-L-tyrosine + H2O <=> Glycine + L-tyrosine | cytoplasm | 3.4.11.23 | UUI_RS0109820 or UUI_RS0118415 or UUI_RS0111840 or UUI_RS0111135 or UUI_RS1000000126135 or UUI_RS0102360 | -
Gly-Cys aminopeptidase | Gly-Cys + H2O => L-cysteine + Glycine | cytoplasm | - | UUI_RS0109820 or UUI_RS0111840 or UUI_RS0118415 or UUI_RS0111135 or UUI_RS1000000126135 or UUI_RS0102360 | -